Transport in Lactobacillus gasseri
Subsystem of Lactobacillus gasseri 224-1 (Tjmoutinho/Lactobacillus), a genome-scale metabolic model of Lactobacillus gasseri. It holds 96 reactions and 66 genes.
The model file names no subsystems; reactions are grouped by the subsystem or pathway that their identifiers have in BiGG, VMH, KEGG or MetaCyc, so a group may be only a fragment of its pathway.

- 2 H+ [cytosol] + H2 [cytosol] + Ubiquinone-8 [cytosol] -> 2 H+ [extracellular] + Ubiquinol-8 [cytosol]. hydrogenase (ubiquinone-8: 2 protons) (EC 1.18.99.1), encoded by 679196_._3_._peg_._38.
- H2O [cytosol] + ATP [cytosol] + L-methionine R-oxide [extracellular] -> ADP [cytosol] + Phosphate [cytosol] + H+ [cytosol] + L-methionine R-oxide [cytosol]. L-methionine R-oxide transport via ABC system, encoded by 679196_._3_._peg_._1443 and 679196_._3_._peg_._1487.
- H2O [cytosol] + ATP [cytosol] + Pb [cytosol] -> ADP [cytosol] + Phosphate [cytosol] + H+ [cytosol] + Pb [extracellular]. Lead (Pb+2) ABC transporter, encoded by 679196_._3_._peg_._2262 or 679196_._3_._peg_._2263 or 679196_._3_._peg_._89.
- Glycine [extracellular] + H+ [extracellular] <-> Glycine [cytosol] + H+ [cytosol]. glycine transport in/out via proton symport (EC 2.A.3.1.-), encoded by 679196_._3_._peg_._1741 or 679196_._3_._peg_._457.
- H2O [cytosol] + ATP [cytosol] + L-alanylglycine [extracellular] -> ADP [cytosol] + Phosphate [cytosol] + H+ [cytosol] + L-alanylglycine [cytosol]. oligopeptide-transporting ATPase (EC 3.6.3.23, 3.A.1.5.-), encoded by 679196_._3_._peg_._193 or 679196_._3_._peg_._191 or 679196_._3_._peg_._194 or (679196_._3_._peg_._189 or 679196_._3_._peg_._190 or 679196_._3_._peg_._2158).
- H2O [cytosol] + ATP [cytosol] + ala-L-Thr-L [extracellular] -> ADP [cytosol] + Phosphate [cytosol] + H+ [cytosol] + ala-L-Thr-L [cytosol]. Dipeptide transport via ABC system (ala-thr) (EC 3.A.1.5.-), encoded by 679196_._3_._peg_._193 or 679196_._3_._peg_._191 or 679196_._3_._peg_._194 or (679196_._3_._peg_._189 or 679196_._3_._peg_._190 or 679196_._3_._peg_._2158).
- H2O [cytosol] + ATP [cytosol] + ala-L-glu-L [extracellular] -> ADP [cytosol] + Phosphate [cytosol] + H+ [cytosol] + ala-L-glu-L [cytosol]. Dipeptide transport via ABC system (ala-glu) (EC 3.A.1.5.-), encoded by 679196_._3_._peg_._193 or 679196_._3_._peg_._191 or 679196_._3_._peg_._194 or (679196_._3_._peg_._189 or 679196_._3_._peg_._190 or 679196_._3_._peg_._2158).
- Phosphoenolpyruvate [cytosol] + Salicin [extracellular] <-> Pyruvate [cytosol] + Salicin-6P [cytosol]. salicin transport via PEP:Pyr PTS, encoded by (679196_._3_._peg_._1572 or 679196_._3_._peg_._2161 or 679196_._3_._peg_._2162) and (679196_._3_._peg_._1572 or 679196_._3_._peg_._2161 or 679196_._3_._peg_._2162) and (679196_._3_._peg_._1572 or 679196_._3_._peg_._2161 or 679196_._3_._peg_._2162) and 679196_._3_._peg_._724.
- Phosphoenolpyruvate [cytosol] + GLUM [extracellular] <-> Pyruvate [cytosol] + D-Glucosamine phosphate [cytosol]. D-glucosamine transport via PEP:Pyr PTS, encoded by 679196_._3_._peg_._724.
- Phosphoenolpyruvate [cytosol] + D-Fructose [extracellular] <-> Pyruvate [cytosol] + D-fructose-1-phosphate [cytosol]. D-fructose transport via PEP:Pyr PTS, encoded by 679196_._3_._peg_._2227 and 679196_._3_._peg_._2227 and 679196_._3_._peg_._2227 and 679196_._3_._peg_._724.
- Phosphoenolpyruvate [cytosol] + D-Mannitol [extracellular] <-> Pyruvate [cytosol] + D-mannitol-1-phosphate [cytosol]. mannitol transport via PEP:Pyr PTS, encoded by 679196_._3_._peg_._724.
- Phosphoenolpyruvate [cytosol] + Maltose [extracellular] <-> Pyruvate [cytosol] + maltose-6-phosphate [cytosol]. maltose transport via PEP:Pyr PTS, encoded by 679196_._3_._peg_._724.
- Phosphoenolpyruvate [cytosol] + Sucrose [extracellular] <-> Pyruvate [cytosol] + 6-Phosphosucrose [cytosol]. sucrose transport via PEP:Pyr PTS, encoded by (679196_._3_._peg_._1599 or 679196_._3_._peg_._2086 or 679196_._3_._peg_._2087) and (679196_._3_._peg_._1599 or 679196_._3_._peg_._2086 or 679196_._3_._peg_._2087) and 679196_._3_._peg_._724.
- Phosphoenolpyruvate [cytosol] + Dulcose [extracellular] <-> Pyruvate [cytosol] + Galactitol 1-phosphate [cytosol]. Galactitol transport via PEP:Pyr PTS, encoded by (679196_._3_._peg_._1062 or 679196_._3_._peg_._29) and 679196_._3_._peg_._724.
- Phosphoenolpyruvate [cytosol] + N-Acetyl-D-glucosamine [extracellular] <-> Pyruvate [cytosol] + N-Acetyl-D-glucosamine 6-phosphate [cytosol]. N-Acetyl-D-glucosamine transport via PEP:Pyr PTS, encoded by 679196_._3_._peg_._724.
- Phosphoenolpyruvate [cytosol] + Ursin [extracellular] <-> Pyruvate [cytosol] + Arbutin-6P [cytosol]. arbutin transport via PEP:Pyr PTS, encoded by (679196_._3_._peg_._1572 or 679196_._3_._peg_._2161 or 679196_._3_._peg_._2162) and (679196_._3_._peg_._1572 or 679196_._3_._peg_._2161 or 679196_._3_._peg_._2162) and (679196_._3_._peg_._1572 or 679196_._3_._peg_._2161 or 679196_._3_._peg_._2162) and 679196_._3_._peg_._724.
- Phosphoenolpyruvate [cytosol] + LACT [extracellular] <-> Pyruvate [cytosol] + Lactose-6-phosphate [cytosol]. Lactose transport via PEP:Pyr PTS, encoded by (679196_._3_._peg_._2027 or 679196_._3_._peg_._402) or (679196_._3_._peg_._2026 or 679196_._3_._peg_._403) or (679196_._3_._peg_._2027 or 679196_._3_._peg_._402).
- Phosphoenolpyruvate [cytosol] + Sorbitol [extracellular] <-> Pyruvate [cytosol] + Sorbitol 6-phosphate [cytosol]. D-sorbitol transport via PEP:Pyr PTS, encoded by 679196_._3_._peg_._724.
- Phosphoenolpyruvate [cytosol] + D-Mannose [extracellular] <-> Pyruvate [cytosol] + D-mannose-6-phosphate [cytosol]. D-mannose transport via PEP:Pyr PTS, encoded by 679196_._3_._peg_._1615 or ((679196_._3_._peg_._1617 or 679196_._3_._peg_._381 or 679196_._3_._peg_._66) and (679196_._3_._peg_._1617 or 679196_._3_._peg_._66) and 679196_._3_._peg_._1616 and 679196_._3_._peg_._724).
- D-Glucose [extracellular] + Phosphoenolpyruvate [cytosol] <-> Pyruvate [cytosol] + D-glucose-6-phosphate [cytosol]. D-glucose transport via PEP:Pyr PTS, encoded by 679196_._3_._peg_._724.
- Phosphoenolpyruvate [cytosol] + TRHL [extracellular] <-> Pyruvate [cytosol] + Trehalose 6-phosphate [cytosol]. trehalose transport via PEP:Pyr PTS, encoded by 679196_._3_._peg_._353 and 679196_._3_._peg_._353 and 679196_._3_._peg_._724.
- Phosphoenolpyruvate [cytosol] + CELB [extracellular] <-> Pyruvate [cytosol] + cellobiose 6-phoshate [cytosol]. cellobiose transport via PEP:Pyr PTS, encoded by ((679196_._3_._peg_._1834 or 679196_._3_._peg_._1842 or 679196_._3_._peg_._2168 or 679196_._3_._peg_._310 or 679196_._3_._peg_._583) and 679196_._3_._peg_._1839) or 679196_._3_._peg_._1841.
- H2O [cytosol] + ATP [cytosol] + Cd2+ [cytosol] -> ADP [cytosol] + Phosphate [cytosol] + H+ [cytosol] + Cd2+ [extracellular]. Cadmium-translocating P-type ATPase (EC 3.6.3.3, 3.6.3.46, 3.A.3.-.-), encoded by 679196_._3_._peg_._2262 or 679196_._3_._peg_._2263 or 679196_._3_._peg_._89.
- H2O [cytosol] + ATP [cytosol] + Glycerol-3-phosphate [extracellular] -> ADP [cytosol] + Phosphate [cytosol] + H+ [cytosol] + Glycerol-3-phosphate [cytosol]. ATP phosphohydrolase (glycerol-3-phosphate-importing) (EC 3.6.3.20, 7.6.2.j), encoded by 679196_._3_._peg_._2128.
- H2O [cytosol] -> H2O [extracellular]. H2Ot5, no gene assigned.
- H2O [cytosol] + ATP [cytosol] + Cys-Gly [extracellular] -> ADP [cytosol] + Phosphate [cytosol] + H+ [cytosol] + Cys-Gly [cytosol]. oligopeptide-transporting ATPase (EC 3.6.3.23, 3.A.1.5.-), encoded by 679196_._3_._peg_._193 or 679196_._3_._peg_._191 or 679196_._3_._peg_._194 or (679196_._3_._peg_._189 or 679196_._3_._peg_._190 or 679196_._3_._peg_._2158).
- L-Arginine [extracellular] + Ornithine [cytosol] <-> L-Arginine [cytosol] + Ornithine [extracellular]. arginine/ornithine antiporter, encoded by 679196_._3_._peg_._330.
- H2O [cytosol] + ATP [cytosol] + Gly-Met [extracellular] -> ADP [cytosol] + Phosphate [cytosol] + H+ [cytosol] + Gly-Met [cytosol]. oligopeptide-transporting ATPase (EC 3.6.3.23, 3.A.1.5.-), encoded by 679196_._3_._peg_._193 or 679196_._3_._peg_._191 or 679196_._3_._peg_._194 or (679196_._3_._peg_._189 or 679196_._3_._peg_._190 or 679196_._3_._peg_._2158).
- H2O [cytosol] + ATP [cytosol] + Phosphate [extracellular] <-> ADP [cytosol] + 2 Phosphate [cytosol] + H+ [cytosol]. phosphate-transporting ATPase (EC 3.6.3.27, 3.A.1.7.-, 7.3.2.1), encoded by (679196_._3_._peg_._332 or 679196_._3_._peg_._333) and 679196_._3_._peg_._335 and 679196_._3_._peg_._336 and 679196_._3_._peg_._337.
- H2O [cytosol] + ATP [cytosol] + L-Methionine [extracellular] -> ADP [cytosol] + Phosphate [cytosol] + L-Methionine [cytosol] + H+ [cytosol]. nonpolar-amino-acid-transporting ATPase (EC 3.6.3.22), encoded by 679196_._3_._peg_._1443 and 679196_._3_._peg_._1487.
- 0.5 O2 [cytosol] + 2.5 H+ [cytosol] + Ubiquinol-8 [cytosol] -> H2O [cytosol] + 2.5 H+ [extracellular] + Ubiquinone-8 [cytosol]. cytochrome oxidase bo3 (ubiquinol-8: 2.5 protons), encoded by 679196_._3_._peg_._38 and 679196_._3_._peg_._39.
- H2O [cytosol] + ATP [cytosol] + Zn2+ [extracellular] -> ADP [cytosol] + Phosphate [cytosol] + Zn2+ [cytosol] + H+ [cytosol]. zinc transport via ABC system (EC 3.A.1.15.-, 7.2.2.s), encoded by 679196_._3_._peg_._2218.
- H2O [cytosol] + ATP [cytosol] + ala-L-asp-L [extracellular] -> ADP [cytosol] + Phosphate [cytosol] + H+ [cytosol] + ala-L-asp-L [cytosol]. oligopeptide-transporting ATPase (EC 3.6.3.23, 3.A.1.5.-), encoded by 679196_._3_._peg_._193 or 679196_._3_._peg_._191 or 679196_._3_._peg_._194 or (679196_._3_._peg_._189 or 679196_._3_._peg_._190 or 679196_._3_._peg_._2158).
- H2O [cytosol] + ATP [cytosol] + Gly-Phe [extracellular] -> ADP [cytosol] + Phosphate [cytosol] + H+ [cytosol] + Gly-Phe [cytosol]. Gly-Phe ABC transporters (EC 3.A.1.5.-), encoded by 679196_._3_._peg_._193 or 679196_._3_._peg_._191 or 679196_._3_._peg_._194 or (679196_._3_._peg_._189 or 679196_._3_._peg_._190 or 679196_._3_._peg_._2158).
- H+ [extracellular] + D-Serine [extracellular] <-> H+ [cytosol] + D-Serine [cytosol]. D-serine transport via proton symport (EC 2.A.3.1.-), encoded by 679196_._3_._peg_._1741 or 679196_._3_._peg_._457.
- L-Glutamate [extracellular] + GABA [cytosol] <-> L-Glutamate [cytosol] + GABA [extracellular]. 4-aminobutyrate/glutamate antiport, encoded by 679196_._3_._peg_._1675.
- L-Serine [extracellular] + H+ [extracellular] <-> L-Serine [cytosol] + H+ [cytosol]. SERt2 (EC 2.A.42.-.-), encoded by 679196_._3_._peg_._1741 or 679196_._3_._peg_._457.
- H2O [cytosol] + ATP [cytosol] + D-Methionine [extracellular] -> ADP [cytosol] + Phosphate [cytosol] + H+ [cytosol] + D-Methionine [cytosol]. D-methionine transport via ABC system (EC 7.4.2.j), encoded by 679196_._3_._peg_._1443 and 679196_._3_._peg_._1487.
- H2O [cytosol] + ATP [cytosol] + Butyro-betaine [extracellular] -> ADP [cytosol] + Phosphate [cytosol] + H+ [cytosol] + Butyro-betaine [cytosol]. Butyro-betaine ABC transport, encoded by 679196_._3_._peg_._299 and 679196_._3_._peg_._299 and 679196_._3_._peg_._300.
- H2O [cytosol] + ATP [cytosol] + Gly-Cys [extracellular] -> ADP [cytosol] + Phosphate [cytosol] + H+ [cytosol] + Gly-Cys [cytosol]. Gly-Cys ABC transporters (EC 3.A.1.5.-), encoded by 679196_._3_._peg_._193 or 679196_._3_._peg_._191 or 679196_._3_._peg_._194 or (679196_._3_._peg_._189 or 679196_._3_._peg_._190 or 679196_._3_._peg_._2158).
- H+ [extracellular] + XAN [extracellular] <-> H+ [cytosol] + XAN [cytosol]. Xanthine ion-coupled transport (EC 2.A.40.-.-), encoded by 679196_._3_._peg_._1879.
- H2O [cytosol] + ATP [cytosol] + Gly-Gln [extracellular] -> ADP [cytosol] + Phosphate [cytosol] + H+ [cytosol] + Gly-Gln [cytosol]. oligopeptide-transporting ATPase (EC 3.6.3.23, 3.A.1.5.-), encoded by 679196_._3_._peg_._193 or 679196_._3_._peg_._191 or 679196_._3_._peg_._194 or (679196_._3_._peg_._189 or 679196_._3_._peg_._190 or 679196_._3_._peg_._2158).
- H+ [extracellular] + Riboflavin [extracellular] <-> H+ [cytosol] + Riboflavin [cytosol]. riboflavin transport in via proton symport, encoded by 679196_._3_._peg_._1391.
- H+ [extracellular] + D-Alanine [extracellular] <-> H+ [cytosol] + D-Alanine [cytosol]. D-alanine transport via proton symport (EC 2.A.3.1.-), encoded by (679196_._3_._peg_._1741 or 679196_._3_._peg_._457) or (679196_._3_._peg_._1741 or 679196_._3_._peg_._457).
- L-Malate [extracellular] + Na+ [extracellular] <-> L-Malate [cytosol] + Na+ [cytosol]. Na+/malate symporter, encoded by 679196_._3_._peg_._394.
- H+ [extracellular] + L-Malate [extracellular] <-> H+ [cytosol] + L-Malate [cytosol]. Maltose permease MAL31 (EC 2.A.56.-.-), encoded by 679196_._3_._peg_._394.
- H2O [cytosol] + ATP [cytosol] + BET [extracellular] -> ADP [cytosol] + Phosphate [cytosol] + H+ [cytosol] + BET [cytosol]. Glycine betaine transport via ABC system (EC 3.A.1.12.-), encoded by (679196_._3_._peg_._299 and 679196_._3_._peg_._299 and 679196_._3_._peg_._300) or 679196_._3_._peg_._300.
- H2O [cytosol] + ATP [cytosol] + Gly-Tyr [extracellular] -> ADP [cytosol] + Phosphate [cytosol] + H+ [cytosol] + Gly-Tyr [cytosol]. Gly-Try ABC transporters (EC 3.A.1.5.-), encoded by 679196_._3_._peg_._193 or 679196_._3_._peg_._191 or 679196_._3_._peg_._194 or (679196_._3_._peg_._189 or 679196_._3_._peg_._190 or 679196_._3_._peg_._2158).
- H2O [cytosol] + ATP [cytosol] + fe3 [extracellular] -> ADP [cytosol] + Phosphate [cytosol] + H+ [cytosol] + fe3 [cytosol]. ATP phosphohydrolase (ferric-ion-transporting) (EC 3.6.3.30, 7.2.2.e), no gene assigned.
- H+ [cytosol] + Na+ [extracellular] <-> H+ [extracellular] + Na+ [cytosol]. Proton sodium antiport, encoded by 679196_._3_._peg_._21 or 679196_._3_._peg_._21.
- Co2+ [cytosol] <-> Co2+ [extracellular]. cobalt transport in/out via permease (no H+), encoded by 679196_._3_._peg_._1630.
- H2O [cytosol] + ATP [cytosol] + ARSENOBETAINE [extracellular] -> ADP [cytosol] + Phosphate [cytosol] + H+ [cytosol] + ARSENOBETAINE [cytosol]. arsenobetaine transport in via ABC system, encoded by 679196_._3_._peg_._299 and 679196_._3_._peg_._299 and 679196_._3_._peg_._300.
- H2O [cytosol] + ATP [cytosol] + L-Methionine S-oxide [extracellular] -> ADP [cytosol] + Phosphate [cytosol] + H+ [cytosol] + L-Methionine S-oxide [cytosol]. L-methionine S-oxide transport via ABC system, encoded by 679196_._3_._peg_._1443 and 679196_._3_._peg_._1487.
- 2-Oxoglutarate [extracellular] + H+ [extracellular] <-> 2-Oxoglutarate [cytosol] + H+ [cytosol]. Transport of a-ketoglutarate, extracellular (EC 2.A.1.6.-), encoded by 679196_._3_._peg_._394.
- H2O [cytosol] + ATP [cytosol] + Hg2+ [cytosol] -> ADP [cytosol] + Phosphate [cytosol] + H+ [cytosol] + Hg2+ [extracellular]. Mercury (Hg+2) ABC transporter, encoded by 679196_._3_._peg_._2262 or 679196_._3_._peg_._2263 or 679196_._3_._peg_._89.
- H2O [cytosol] + ATP [cytosol] + Ala-Leu [extracellular] -> ADP [cytosol] + Phosphate [cytosol] + H+ [cytosol] + Ala-Leu [cytosol]. oligopeptide-transporting ATPase (EC 3.6.3.23, 3.A.1.5.-), encoded by 679196_._3_._peg_._193 or 679196_._3_._peg_._191 or 679196_._3_._peg_._194 or (679196_._3_._peg_._189 or 679196_._3_._peg_._190 or 679196_._3_._peg_._2158).
- H2O [cytosol] + ATP [cytosol] + gly-asp-L [extracellular] -> ADP [cytosol] + Phosphate [cytosol] + H+ [cytosol] + gly-asp-L [cytosol]. oligopeptide-transporting ATPase (EC 3.6.3.23), encoded by 679196_._3_._peg_._193 or 679196_._3_._peg_._191 or 679196_._3_._peg_._194 or (679196_._3_._peg_._189 or 679196_._3_._peg_._190 or 679196_._3_._peg_._2158).
- 0.5 O2 [cytosol] + 2 H+ [cytosol] + Menaquinol 8 [cytosol] -> H2O [cytosol] + 2 H+ [extracellular] + Menaquinone 8 [cytosol]. cytochrome oxidase bd (menaquinol-8: 2 protons), encoded by 679196_._3_._peg_._38 or 679196_._3_._peg_._39.
- H2O [cytosol] + ATP [cytosol] + D-Ribose [extracellular] -> ADP [cytosol] + Phosphate [cytosol] + H+ [cytosol] + D-Ribose [cytosol]. monosaccharide-transporting ATPase (EC 3.6.3.17), encoded by 679196_._3_._peg_._1512.
- H+ [extracellular] + HYXN [extracellular] <-> H+ [cytosol] + HYXN [cytosol]. Hypoxanthine ion-coupled transport, encoded by 679196_._3_._peg_._75 or 679196_._3_._peg_._80 or 679196_._3_._peg_._82.
- H2O [cytosol] + ATP [cytosol] + crotonobetaine [extracellular] -> ADP [cytosol] + Phosphate [cytosol] + H+ [cytosol] + crotonobetaine [cytosol]. Crotono-betaine ABC transport, encoded by 679196_._3_._peg_._299 and 679196_._3_._peg_._299 and 679196_._3_._peg_._300.
- H2O [cytosol] + ATP [cytosol] + gly-pro-L [extracellular] -> ADP [cytosol] + Phosphate [cytosol] + H+ [cytosol] + gly-pro-L [cytosol]. Dipeptide transport via ABC system (gly-pro-L) (EC 3.A.1.5.-), encoded by 679196_._3_._peg_._193 or 679196_._3_._peg_._191 or 679196_._3_._peg_._194 or (679196_._3_._peg_._189 or 679196_._3_._peg_._190 or 679196_._3_._peg_._2158).
- H2O [cytosol] + ATP [cytosol] + Gly-Leu [extracellular] -> ADP [cytosol] + Phosphate [cytosol] + H+ [cytosol] + Gly-Leu [cytosol]. Gly-Leu ABC transporters (EC 3.A.1.5.-), encoded by 679196_._3_._peg_._193 or 679196_._3_._peg_._191 or 679196_._3_._peg_._194 or (679196_._3_._peg_._189 or 679196_._3_._peg_._190 or 679196_._3_._peg_._2158).
- O2 [extracellular] <-> O2 [cytosol]. O2 transport via diffusion, no gene assigned.
- H2O [cytosol] + ATP [cytosol] + gly-glu-L [extracellular] -> ADP [cytosol] + Phosphate [cytosol] + H+ [cytosol] + gly-glu-L [cytosol]. Dipeptide transport via ABC system (gly-glu), encoded by 679196_._3_._peg_._193 or 679196_._3_._peg_._191 or 679196_._3_._peg_._194 or (679196_._3_._peg_._189 or 679196_._3_._peg_._190 or 679196_._3_._peg_._2158).
- H2O [cytosol] + ATP [cytosol] + Ala-Gln [extracellular] -> ADP [cytosol] + Phosphate [cytosol] + H+ [cytosol] + Ala-Gln [cytosol]. oligopeptide-transporting ATPase (EC 3.6.3.23, 3.A.1.5.-), encoded by 679196_._3_._peg_._193 or 679196_._3_._peg_._191 or 679196_._3_._peg_._194 or (679196_._3_._peg_._189 or 679196_._3_._peg_._190 or 679196_._3_._peg_._2158).
- H+ [extracellular] + Uracil [extracellular] <-> H+ [cytosol] + Uracil [cytosol]. Uracil permease (EC 2.A.40.-.-), encoded by 679196_._3_._peg_._413.
- H2O [cytosol] + ATP [cytosol] + met-L-ala-L [extracellular] -> ADP [cytosol] + Phosphate [cytosol] + H+ [cytosol] + met-L-ala-L [cytosol]. Dipeptide transport via ABC system (met-ala) (EC 3.A.1.5.-), encoded by 679196_._3_._peg_._193 or 679196_._3_._peg_._191 or 679196_._3_._peg_._194 or (679196_._3_._peg_._189 or 679196_._3_._peg_._190 or 679196_._3_._peg_._2158).
- H2O [cytosol] + ATP [cytosol] + gly-asn-L [extracellular] -> ADP [cytosol] + Phosphate [cytosol] + H+ [cytosol] + gly-asn-L [cytosol]. Dipeptide transport via ABC system (gly-asn) (EC 3.A.1.5.-), encoded by 679196_._3_._peg_._193 or 679196_._3_._peg_._191 or 679196_._3_._peg_._194 or (679196_._3_._peg_._189 or 679196_._3_._peg_._190 or 679196_._3_._peg_._2158).
- K+ [extracellular] <-> K+ [cytosol]. Potassium uptake (EC 1.A.1.-.-), encoded by 679196_._3_._peg_._1462.
- H2O [cytosol] + ATP [cytosol] + Ala-His [extracellular] -> ADP [cytosol] + Phosphate [cytosol] + H+ [cytosol] + Ala-His [cytosol]. oligopeptide-transporting ATPase (EC 3.6.3.23, 3.A.1.5.-), encoded by 679196_._3_._peg_._193 or 679196_._3_._peg_._191 or 679196_._3_._peg_._194 or (679196_._3_._peg_._189 or 679196_._3_._peg_._190 or 679196_._3_._peg_._2158).
- H2O [cytosol] + ATP [cytosol] + Thiamin [extracellular] -> ADP [cytosol] + Phosphate [cytosol] + H+ [cytosol] + Thiamin [cytosol]. thiamine transport via ABC system (EC 7.6.2.p), encoded by 679196_._3_._peg_._1701 and 679196_._3_._peg_._1703.
- CO2 [extracellular] <-> CO2 [cytosol]. CO2 transporter via diffusion, no gene assigned.
- H2O [cytosol] + ATP [cytosol] + meso-2,6-Diaminopimelate [extracellular] -> ADP [cytosol] + Phosphate [cytosol] + H+ [cytosol] + meso-2,6-Diaminopimelate [cytosol]. M-diaminopimelic acid ABC transport (EC 7.4.2.-), no gene assigned.
- H+ [extracellular] + ocdca [extracellular] -> H+ [cytosol] + ocdca [cytosol]. Octadecanoate transport via proton symport, no gene assigned.
- Sulfate [extracellular] + H+ [extracellular] -> Sulfate [cytosol] + H+ [cytosol]. sulfate transport in via proton symport (EC 2.A.53.-.-), no gene assigned.
- Ca2+ [extracellular] + H+ [cytosol] -> Ca2+ [cytosol] + H+ [extracellular]. calcium transport in/out via proton antiporter (EC 2.A.19.-.-), no gene assigned.
- L-Tryptophan [extracellular] + H+ [extracellular] -> L-Tryptophan [cytosol] + H+ [cytosol]. L-tryptophan transport in via proton symport (EC 2.A.3.1.-), no gene assigned.
- H2O [cytosol] + ATP [cytosol] + L-Lysine [extracellular] -> ADP [cytosol] + Phosphate [cytosol] + L-Lysine [cytosol] + H+ [cytosol]. ATP phosphohydrolase (polar-amino-acid-importing) (EC 3.6.3.21), no gene assigned.
- H2O [cytosol] + ATP [cytosol] + Heme [extracellular] -> ADP [cytosol] + Phosphate [cytosol] + Heme [cytosol] + H+ [cytosol]. Heme transport via ABC system, no gene assigned.
- Menaquinone 7 [extracellular] -> Menaquinone 7 [cytosol]. Menaquinone transport, no gene assigned.
- H2O [cytosol] + ATP [cytosol] + L-Isoleucine [extracellular] -> ADP [cytosol] + Phosphate [cytosol] + H+ [cytosol] + L-Isoleucine [cytosol]. nonpolar-amino-acid-transporting ATPase (EC 3.6.3.22), no gene assigned.
- H2O [cytosol] + ATP [cytosol] + L-Valine [extracellular] -> ADP [cytosol] + Phosphate [cytosol] + H+ [cytosol] + L-Valine [cytosol]. nonpolar-amino-acid-transporting ATPase (EC 3.6.3.22), no gene assigned.
- Mn2+ [extracellular] + H+ [extracellular] -> Mn2+ [cytosol] + H+ [cytosol]. manganese transport in via proton symport (EC 2.A.55.-.-), no gene assigned.
- PAN [extracellular] + Na+ [extracellular] -> PAN [cytosol] + Na+ [cytosol]. Pantothenate sodium symporter, no gene assigned.
- Cl- [extracellular] -> Cl- [cytosol]. chlorideion transport out via diffusion, no gene assigned.
- NAD [cytosol] + 2.8 H+ [extracellular] + 2-Demethylmenaquinol 8 [cytosol] -> NADH [cytosol] + 3.8 H+ [cytosol] + 2-Demethylmenaquinone 8 [cytosol]. NADH dehydrogenase (demethylmenaquinone-8 & 2.8 protons) (EC 1.6.5.3), no gene assigned.
- H+ [extracellular] + Folate [extracellular] -> H+ [cytosol] + Folate [cytosol]. folate transport via proton simport, no gene assigned.
- H2O [cytosol] + ATP [cytosol] + L-Arginine [extracellular] -> ADP [cytosol] + Phosphate [cytosol] + L-Arginine [cytosol] + H+ [cytosol]. ATP phosphohydrolase (polar-amino-acid-importing) (EC 3.6.3.21, 3.A.1.3.-), no gene assigned.
- Nicotinamide ribonucleotide [extracellular] -> Nicotinamide ribonucleotide [cytosol]. NMN permease, no gene assigned.
- H2O [cytosol] + ATP [cytosol] + Putrescine [extracellular] -> ADP [cytosol] + Phosphate [cytosol] + H+ [cytosol] + Putrescine [cytosol]. putrescine transport via ABC system (EC 3.6.3.31), no gene assigned.
- H2O [cytosol] + ATP [cytosol] + Spermidine [extracellular] -> ADP [cytosol] + Phosphate [cytosol] + H+ [cytosol] + Spermidine [cytosol]. spermidine transport via ABC system (EC 3.6.3.31), no gene assigned.
- H2O [cytosol] + ATP [cytosol] + Cu2+ [extracellular] -> ADP [cytosol] + Phosphate [cytosol] + Cu2+ [cytosol] + H+ [cytosol]. Copper transport via ABC system, encoded by 679196_._3_._peg_._2262 or 679196_._3_._peg_._2263 or 679196_._3_._peg_._89.
- H2O [cytosol] + ATP [cytosol] + Cu2+ [cytosol] -> ADP [cytosol] + Phosphate [cytosol] + Cu2+ [extracellular] + H+ [cytosol]. Copper-transporting ATPase (EC 3.6.3.-, 3.6.3.4, 3.A.3.-.-), encoded by 679196_._3_._peg_._2262 or 679196_._3_._peg_._2263 or 679196_._3_._peg_._89.
- H2O [cytosol] + ATP [cytosol] + Mg [extracellular] -> ADP [cytosol] + Phosphate [cytosol] + H+ [cytosol] + Mg [cytosol]. Mg2+-importing ATPase (EC 3.6.3.2, 7.2.2.m), no gene assigned.
- Mg [cytosol] <-> Mg [extracellular]. magnesium transport in/out via permease (no H+) (EC 1.A.35.-.-), encoded by 679196_._3_._peg_._1630.

Genes: 679196_._3_._peg_._38, 679196_._3_._peg_._1443, 679196_._3_._peg_._1487, 679196_._3_._peg_._2262, 679196_._3_._peg_._2263, 679196_._3_._peg_._89, 679196_._3_._peg_._1741, 679196_._3_._peg_._457, 679196_._3_._peg_._193, 679196_._3_._peg_._191, 679196_._3_._peg_._194, 679196_._3_._peg_._189, 679196_._3_._peg_._190, 679196_._3_._peg_._2158, 679196_._3_._peg_._1572, 679196_._3_._peg_._2161, 679196_._3_._peg_._2162, 679196_._3_._peg_._724, 679196_._3_._peg_._2227, 679196_._3_._peg_._2128, 679196_._3_._peg_._330, 679196_._3_._peg_._332, 679196_._3_._peg_._333, 679196_._3_._peg_._335, 679196_._3_._peg_._336, 679196_._3_._peg_._337, 679196_._3_._peg_._39, 679196_._3_._peg_._2218, 679196_._3_._peg_._1599, 679196_._3_._peg_._2086, 679196_._3_._peg_._2087, 679196_._3_._peg_._1062, 679196_._3_._peg_._29, 679196_._3_._peg_._1675, 679196_._3_._peg_._299, 679196_._3_._peg_._300, 679196_._3_._peg_._2027, 679196_._3_._peg_._402, 679196_._3_._peg_._2026, 679196_._3_._peg_._403, 679196_._3_._peg_._1879, 679196_._3_._peg_._1391, 679196_._3_._peg_._394, 679196_._3_._peg_._1615, 679196_._3_._peg_._1617, 679196_._3_._peg_._381, 679196_._3_._peg_._66, 679196_._3_._peg_._1616, 679196_._3_._peg_._21, 679196_._3_._peg_._1630, 679196_._3_._peg_._353, 679196_._3_._peg_._1512, 679196_._3_._peg_._75, 679196_._3_._peg_._80, 679196_._3_._peg_._82, 679196_._3_._peg_._413, 679196_._3_._peg_._1462, 679196_._3_._peg_._1701, 679196_._3_._peg_._1703, 679196_._3_._peg_._1834, 679196_._3_._peg_._1842, 679196_._3_._peg_._2168, 679196_._3_._peg_._310, 679196_._3_._peg_._583, 679196_._3_._peg_._1839, 679196_._3_._peg_._1841